# Phosphatidylcholine Biosynthesis PC(15:0/14:0) (SMP0150130)

Organism: Bos taurus
Category: Metabolite Pathway / Metabolic
Propagated by homology from SMP0014274

## Summary
Phosphatidylcholines (PC) are a class of phospholipids that incorporate a phosphocholine headgroup into a diacylglycerol backbone. They are the most abundant phospholipid in eukaryotic cell membranes and has both structural and signalling roles. In eukaryotes, there exist two phosphatidylcholine biosynthesis pathways: the Kennedy pathway and the methylation pathway. The Kennedy pathway begins with the direct phosphorylation of free choline into phosphocholine followed by conversion into CDP-choline and subsequently phosphatidylcholine. It is the major synthesis route in animals. The methylation pathway involves the 3 successive methylations of phosphatidylethanolamine to form phosphatidylcholine. The first reaction of the Kennedy pathway involves the cytosol-localized enzyme choline/ethanolamine kinase catalyzing the conversion of choline into phosphocholine. Second, choline-phosphate cytidylyltransferase, localized to the endoplasmic reticulum membrane, catalyzes the conversion of phosphocholine to CDP-choline. Last, choline/ethanolaminephosphotransferase catalyzes phosphatidylcholine biosynthesis from CDP-choline. It requires either magnesium or manganese ions as cofactors. A parallel Kennedy pathway forms phosphatidylethanolamine from ethanolamine - the only difference being a different enzyme, ethanolamine-phosphate cytidylyltransferase, catalyzing the second step. Phosphatidylethanolamine is also synthesized from phosphatidylserine in the mitochondrial membrane by phosphatidylserine decarboxylase. Phosphatidylethanolamine funnels into the methylation pathway in which phosphatidylethanolamine N-methyltransferase (PEMT) then catalyzes three sequential N-methylation steps to convert phosphatidylethanolamine to phosphatidylcholine. PEMT uses S-adenosyl-L-methionine as a methyl donor.

## Reactions among these elements
1. Ethanolamine + Adenosine triphosphate => O-Phosphoethanolamine + Adenosine diphosphate + Hydrogen Ion; enzyme: Choline/ethanolamine kinase
2. Cytidine triphosphate + O-Phosphoethanolamine => Pyrophosphate + CDP-ethanolamine; enzyme: Ethanolamine-phosphate cytidylyltransferase (PCYT2)
3. CDP-ethanolamine + DG(15:0/14:0/0:0) => Cytidine monophosphate + PE(15:0/14:0); enzyme: Choline/ethanolaminephosphotransferase
4. S-Adenosylmethionine + PE(15:0/14:0) => S-Adenosylhomocysteine + PE-NMe(15:0/14:0); enzyme: Phosphatidylethanolamine N-methyltransferase
5. PE-NMe(15:0/14:0) + S-Adenosylmethionine => PE-NMe2(15:0/14:0) + S-Adenosylhomocysteine; enzyme: Phosphatidylethanolamine N-methyltransferase
6. S-Adenosylmethionine + PE-NMe2(15:0/14:0) => S-Adenosylhomocysteine + PC(15:0/14:0); enzyme: Phosphatidylethanolamine N-methyltransferase
7. Choline + Adenosine triphosphate => Phosphorylcholine + Adenosine diphosphate; enzyme: Choline/ethanolamine kinase
8. Phosphorylcholine + Cytidine triphosphate + Hydrogen Ion => CDP-Choline + Pyrophosphate; enzyme: Choline-phosphate cytidylyltransferase (PCYT2)
9. CDP-Choline + DG(15:0/14:0/0:0) => Cytidine monophosphate + Hydrogen Ion + PC(15:0/14:0); enzyme: Choline/ethanolaminephosphotransferase
10. Phosphorylcholine => CDP-Choline; enzyme: Choline-phosphate cytidylyltransferase A (PCYT2)
11. PS(15:0/14:0) => PE(15:0/14:0) + Carbon dioxide; enzyme: Phosphatidylserine decarboxylase, phosphatidylserine decarboxylase

## Proteins
Ethanolamine-phosphate cytidylyltransferase (PCYT2, Q5EA75); Phosphatidylethanolamine N-methyltransferase (PEMT, Q7YRH6); Choline-phosphate cytidylyltransferase; Choline/ethanolamine kinase; Choline/EthanolaminePhosphoTransferase

## Genes in the diagram
CHKA, CHPT1

## Metabolites
Adenosine diphosphate; Adenosine triphosphate; Carbon dioxide; CDP-Choline; CDP-ethanolamine; Choline; Cytidine monophosphate; Cytidine triphosphate; DG(15:0/14:0/0:0); Ethanolamine; Hydrogen Ion; O-Phosphoethanolamine; PC(15:0/14:0); PE(15:0/14:0); PE-NMe(15:0/14:0); PE-NMe2(15:0/14:0); Phosphorylcholine; PS(15:0/14:0); Pyrophosphate; S-Adenosylhomocysteine; S-Adenosylmethionine

## References
PMID 16305752, PMID 19393038, PMID 6859873